AGORA2 Enterococcus faecalis B3336: Glycolysis/gluconeogenesis
Organism: Enterococcus faecalis B3336
30 reactions and 35 genes.

- H2O + Salicin 6-phosphate → 2-(Hydroxymethyl)phenol + D-Glucose 6-phosphate in the cytosol. 6-phospho-beta-glucosidase (EC 3.2.1.86), encoded by SQ3_RS17635 or SQ3_RS12640 or SQ3_RS07335 or SQ3_RS11805 or SQ3_RS13310 or SQ3_RS07340 or SQ3_RS07430.
- D-Glucose 6-phosphate ⇌ beta-D-glucose 6-phosphate in the cytosol. alpha-D-Glucose 6-phosphate ketol-isomerase (EC 5.3.1.9), encoded by SQ3_RS12665.
- beta-D-glucose 6-phosphate ⇌ D-Fructose 6-phosphate in the cytosol. beta-D-Glucose 6-phosphate ketol-isomerase (EC 5.3.1.9), encoded by SQ3_RS12665.
- ATP + D-Fructose 6-phosphate → ADP + D-Fructose 1,6-bisphosphate + H+ in the cytosol. Phosphofructokinase (EC 2.7.1.11), encoded by 1157398.3.1016_22.peg.
- D-Fructose 1,6-bisphosphate ⇌ Dihydroxyacetone phosphate + Glyceraldehyde 3-phosphate in the cytosol. Fructose-Bisphosphate Aldolase (EC 4.1.2.13), encoded by 1157398.3.1136_5.peg.
- Dihydroxyacetone phosphate ⇌ Glyceraldehyde 3-phosphate in the cytosol. Triose-Phosphate Isomerase (EC 5.3.1.1), encoded by 1157398.3.1839_45.peg.
- Glyceraldehyde 3-phosphate + NAD+ + phosphate ⇌ 3-Phospho-D-glyceroyl phosphate + H+ + NADH in the cytosol. Glyceraldehyde-3-Phosphate Dehydrogenase (EC 1.2.1.12, 1.2.1.59), no gene assigned.
- 3-Phospho-D-glycerate + ATP ⇌ 3-Phospho-D-glyceroyl phosphate + ADP in the cytosol. Phosphoglycerate Kinase (EC 2.7.2.3), encoded by 1157398.3.1840_30.peg.
- D-Fructose 1,6-bisphosphate + H2O → D-Fructose 6-phosphate + phosphate in the cytosol. Fructose-Bisphosphatase (EC 3.1.3.11), encoded by 1157398.3.1390_9.peg.
- D-Glucose 6-phosphate ⇌ D-Fructose 6-phosphate in the cytosol. Glucose-6-Phosphate Isomerase (EC 5.3.1.9), encoded by 1157398.3.1376_27.peg.
- beta D-Glucose 1-phosphate ⇌ beta-D-glucose 6-phosphate in the cytosol. phosphoglucomutase (EC 5.4.2.2), encoded by SQ3_RS06405 or SQ3_RS10330.
- D-Glucose 1-phosphate ⇌ D-Glucose 6-phosphate in the cytosol. Phosphoglucomutase (EC 5.4.2.2, 5.4.2.5, 5.4.2.8), no gene assigned.
- H2O + Salicin 6-phosphate → 2-(Hydroxymethyl)phenol + beta-D-glucose 6-phosphate in the cytosol. Salicin 6 phosphate glucohydrolase (EC 3.2.1.86), encoded by SQ3_RS11805 or SQ3_RS07335 or SQ3_RS12640 or SQ3_RS17635 or SQ3_RS07430 or SQ3_RS07340 or SQ3_RS13310.
- Arbutin 6-phosphate + H2O → D-Glucose 6-phosphate + Hydroquinone in the cytosol. Arbutin 6-phosphate glucohydrolase (EC 3.2.1.86), encoded by SQ3_RS12640 or SQ3_RS17635 or SQ3_RS07335 or SQ3_RS11805 or SQ3_RS13310 or SQ3_RS07340 or SQ3_RS07430.
- Arbutin 6-phosphate + H2O → beta-D-glucose 6-phosphate + Hydroquinone in the cytosol. Arbutin 6-phosphate glucohydrolase (EC 3.2.1.86), encoded by SQ3_RS13310 or SQ3_RS07340 or SQ3_RS07430 or SQ3_RS12640 or SQ3_RS17635 or SQ3_RS07335 or SQ3_RS11805.
- Acetate + ATP + CoA → Acetyl-CoA + AMP + Diphosphate in the cytosol. Acetyl Coenzyme A Synthetase (EC 6.2.1.1), no gene assigned.
- S-Acetyldihydrolipoamide + CoA ⇌ Acetyl-CoA + dihydrolipoamide in the cytosol. pyruvate dehydrogenase (dihydrolipoamide) reversible (EC 2.3.1.12), encoded by SQ3_RS12360.
- dihydrolipoamide + NAD+ → H+ + lipoamide + NADH in the cytosol. pyruvate dehydrogenase (dihydrolipoamide dehydrogenase) (EC 1.8.1.4), encoded by SQ3_RS13565 or SQ3_RS12365.
- Ethanol + NAD+ ⇌ Acetaldehyde + H+ + NADH in the cytosol. alcohol dehydrogenase (ethanol) (EC 1.1.1.1, 1.1.1.71), encoded by SQ3_RS14340 or SQ3_RS10055 or SQ3_RS13445.
- 6-Phospho-beta-D-glucosyl-(1,4)-D-glucose + H2O → D-Glucose 6-phosphate + D-glucose in the cytosol. 6-phospho-beta-glucosidase (EC 3.2.1.86), encoded by SQ3_RS13310 or SQ3_RS07340 or SQ3_RS07430 or SQ3_RS12640 or SQ3_RS17635 or SQ3_RS07335 or SQ3_RS11805.
- beta D-glucose ⇌ D-glucose in the cytosol. aldose 1-epimerase (glucose), reversible (EC 5.1.3.3), encoded by SQ3_RS10950 or SQ3_RS10325.
- ATP + D-glucose → ADP + D-Glucose 6-phosphate + H+ in the cytosol. Hexokinase (D-Glucose:ATP) (EC 2.7.1.1, 2.7.1.2), encoded by SQ3_RS18525.
- D-Glycerate 2-phosphate ⇌ H2O + Phosphoenolpyruvate in the cytosol. Enolase (EC 4.2.1.11), encoded by 1157398.3.1838_3.peg.
- ADP + H+ + Phosphoenolpyruvate → ATP + Pyruvate in the cytosol. Pyruvate Kinase (EC 2.7.1.40), encoded by 1157398.3.1017_36.peg.
- L-lactate + NAD+ ⇌ H+ + NADH + Pyruvate in the cytosol. L-Lactate Dehydrogenase (EC 1.1.1.27), encoded by SQ3_RS08840 or SQ3_RS05070.
- ATP + phosphate + Pyruvate → AMP + H+ + Phosphoenolpyruvate + Diphosphate in the cytosol. Pyruvate,phosphate dikinase. (EC 2.7.9.1), encoded by SQ3_RS10665.
- ATP + D-Fructose 1-phosphate → ADP + D-Fructose 1,6-bisphosphate + H+ in the cytosol. fructose-1-phosphate kinase (EC 2.7.1.56), encoded by (SQ3_RS14250 or SQ3_RS09100) and (SQ3_RS09220 or SQ3_RS09100).
- ATP + beta D-glucose → ADP + beta-D-glucose 6-phosphate + H+ in the cytosol. ATPD-glucose 6-phosphotransferase (EC 2.7.1.1), encoded by SQ3_RS18525.
- ATP + D-Tagatose 6-phosphate → ADP + H+ + D-Tagatose 1,6-biphosphate in the cytosol. Phosphofructokinase (EC 2.7.1.11), encoded by ((SQ3_RS09100 or SQ3_RS14250) and (SQ3_RS09100 or SQ3_RS09220)) or SQ3_RS10770.
- D-Glycerate 2-phosphate ⇌ 3-Phospho-D-glycerate in the cytosol. Phosphoglycerate Mutase (EC 5.4.2.1, 5.4.2.11, 5.4.2.12), encoded by 1157398.3.218_33.peg.